# Folate biosynthesis - Saccharolobus islandicus M.14.25
KEGG pathway sia00790
Organism: Saccharolobus islandicus M.14.25 (Prokaryotes > Archaea > Thermoproteota > Saccharolobus)
Projected from a reference pathway through KEGG orthologs, so not all of it need apply to this organism.
Class: Metabolism > Metabolism of cofactors and vitamins

Molybdenum cofactor biosynthesis, GTP => molybdenum cofactor (module M00880, complete in this genome)
Step 1: GTP => (8S)-3',8-Cyclo-7,8-dihydroguanosine 5'-triphosphate. GTP + S-Adenosyl-L-methionine + Reduced acceptor <=> (8S)-3',8-Cyclo-7,8-dihydroguanosine 5'-triphosphate + 5'-Deoxyadenosine + L-Methionine + Acceptor (R09394, EC 4.1.99.22). Catalysed by GTP 3',8-cyclase: M1425_1741.
Step 2: (8S)-3',8-Cyclo-7,8-dihydroguanosine 5'-triphosphate => Precursor Z. (8S)-3',8-Cyclo-7,8-dihydroguanosine 5'-triphosphate + H2O <=> Precursor Z + Diphosphate (R11372, EC 4.6.1.17). Catalysed by cyclic pyranopterin monophosphate synthase: M1425_1372.
Step 3: Precursor Z => Molybdopterin. Precursor Z + 2 Thiocarboxy-[sulfur-carrier protein] <=> Molybdopterin + 2 Sulfur-carrier protein (R09395, EC 2.8.1.12). Catalysed by MoaE-MoaD fusion protein: M1425_0186.
Step 4: Molybdopterin => Adenylated molybdopterin. ATP + Molybdopterin <=> Diphosphate + Adenylated molybdopterin (R09726, EC 2.7.7.75). Catalysed by molybdopterin adenylyltransferase: M1425_2094.
Step 5: Adenylated molybdopterin => Molybdoenzyme molybdenum cofactor. Adenylated molybdopterin + Molybdate <=> Molybdoenzyme molybdenum cofactor + AMP + H2O (R09735, EC 2.10.1.1). Catalysed by molybdopterin molybdotransferase: M1425_1462.

PreQ1 biosynthesis, GTP => 7-Aminomethyl-7-deazaguanine (module M00988, partly present)
Step 1: GTP => Formamidopyrimidine nucleoside triphosphate. GTP + H2O <=> Formamidopyrimidine nucleoside triphosphate (R00428, EC 3.5.4.16). Catalysed by GTP cyclohydrolase IA: M1425_1739.
Step 2: Formamidopyrimidine nucleoside triphosphate => 2,5-Diaminopyrimidine nucleoside triphosphate. Formamidopyrimidine nucleoside triphosphate + H2O <=> 2,5-Diaminopyrimidine nucleoside triphosphate + Formate (R05046, EC 3.5.4.16). Catalysed by GTP cyclohydrolase IA: M1425_1739.
Step 3: 2,5-Diaminopyrimidine nucleoside triphosphate <=> 2,5-Diamino-6-(5'-triphosphoryl-3',4'-trihydroxy-2'-oxopentyl)-amino-4-oxopyrimidine (R05048, EC 3.5.4.16). Catalysed by GTP cyclohydrolase IA: M1425_1739.
Step 4: 2,5-Diamino-6-(5'-triphosphoryl-3',4'-trihydroxy-2'-oxopentyl)-amino-4-oxopyrimidine => 7,8-Dihydroneopterin 3'-triphosphate. 7,8-Dihydroneopterin 3'-triphosphate + H2O <=> 2,5-Diamino-6-(5'-triphosphoryl-3',4'-trihydroxy-2'-oxopentyl)-amino-4-oxopyrimidine (R04639, EC 3.5.4.16). Catalysed by GTP cyclohydrolase IA: M1425_1739.
Step 5: 7,8-Dihydroneopterin 3'-triphosphate => 6-Carboxy-5,6,7,8-tetrahydropterin. Reaction R09959. No gene is listed for this step.
Step 6: 6-Carboxy-5,6,7,8-tetrahydropterin => 7-Carboxy-7-carbaguanine. 6-Carboxy-5,6,7,8-tetrahydropterin <=> 7-Carboxy-7-carbaguanine + Ammonia (R10002, EC 4.3.99.3). Catalysed by 7-carboxy-7-deazaguanine synthase: M1425_1509.
Step 7: 7-Carboxy-7-carbaguanine => 7-Cyano-7-carbaguanine. 2 ATP + Ammonia + 7-Carboxy-7-carbaguanine <=> 2 AMP + 2 Diphosphate + 7-Cyano-7-carbaguanine (R09978, EC 6.3.4.20). Catalysed by 7-cyano-7-deazaguanine synthase: M1425_2098.
Step 8: 7-Cyano-7-carbaguanine => 7-Aminomethyl-7-carbaguanine. Reaction R07605. No gene is listed for this step.

Further reactions
* 6-(Hydroxymethyl)-7,8-dihydropterin => 6-Hydroxymethyl-7,8-dihydropterin diphosphate. ATP + 6-(Hydroxymethyl)-7,8-dihydropterin <=> AMP + 6-Hydroxymethyl-7,8-dihydropterin diphosphate (R03503, EC 2.7.6.3). Catalysed by 2-amino-4-hydroxy-6-hydroxymethyldihydropteridine diphosphokinase: M1425_0201.
* 4a-Hydroxytetrahydrobiopterin => Dihydrobiopterin. 4a-Hydroxytetrahydrobiopterin <=> Dihydrobiopterin + H2O (R04734, EC 4.2.1.96). Catalysed by 4a-hydroxytetrahydrobiopterin dehydratase: M1425_0005.
* Molybdoenzyme molybdenum cofactor => Guanylyl molybdenum cofactor. Molybdoenzyme molybdenum cofactor + GTP <=> Guanylyl molybdenum cofactor + Diphosphate (R11581, EC 2.7.7.77). Catalysed by molybdenum cofactor guanylyltransferase: M1425_1461.
* Molybdoenzyme molybdenum cofactor => Cytidylyl molybdenum cofactor. Molybdoenzyme molybdenum cofactor + CTP <=> Cytidylyl molybdenum cofactor + Diphosphate (R11582, EC 2.7.7.76). Catalysed by molybdenum cofactor cytidylyltransferase: M1425_0222.
* 5,6,7,8-Tetrahydromethanopterin => Tetrahydrosarcinapterin. ATP + 5,6,7,8-Tetrahydromethanopterin + L-Glutamate <=> ADP + Orthophosphate + Tetrahydrosarcinapterin (R09594, EC 6.3.2.33). Catalysed by tetrahydromethanopterin:alpha-L-glutamate ligase: M1425_0143.
* 5-Phospho-alpha-D-ribose 1-diphosphate + 4-Hydroxybenzoate => 4-(beta-D-Ribofuranosyl)phenol 5'-phosphate. 5-Phospho-alpha-D-ribose 1-diphosphate + 4-Hydroxybenzoate <=> 4-(beta-D-Ribofuranosyl)phenol 5'-phosphate + CO2 + Diphosphate (R11102, EC 2.4.2.54). Catalysed by beta-ribofuranosylaminobenzene 5'-phosphate synthase: M1425_1733.

Modules complete in this genome
* Molybdenum cofactor biosynthesis, GTP => molybdenum cofactor (M00880)
